# Homologous recombination - Salmonella enterica subsp. enterica serovar Heidelberg B182
KEGG pathway shb03440
Organism: Salmonella enterica subsp. enterica serovar Heidelberg B182 (Prokaryotes > Bacteria > Enterobacteria > Salmonella)
Projected from a reference pathway through KEGG orthologs, so not all of it need apply to this organism.
Class: Genetic Information Processing > Replication and repair

Homologous recombination (HR) is essential for the accurate repair of DNA double-strand breaks (DSBs), potentially lethal lesions. HR takes place in the late S-G2 phase of the cell cycle and involves the generation of a single-stranded region of DNA, followed by strand invasion, formation of a Holliday junction, DNA synthesis using the intact strand as a template, branch migration and resolution. It is investigated that RecA/Rad51 family proteins play a central role. The breast cancer susceptibility protein Brca2 and the RecQ helicase BLM (Bloom syndrome mutated) are tumor suppressors that maintain genome integrity, at least in part, through HR.

Genes
* SU5_03543: Single-stranded-DNA-specific exonuclease RecJ [K07462; EC 3.1.-.-]
* SU5_0330: Single-stranded DNA-binding protein [K03111]
* SU5_04314: DNA recombination and repair protein RecF [K03629]
* SU5_03175: DNA recombination and repair protein RecO [K03584]
* SU5_01178: Recombination protein RecR [K06187]
* SU5_03310: RecA protein [K03553]
* SU5_0102: DNA polymerase I [K02335; EC 2.7.7.7]
* SU5_02506: Holliday junction DNA helicase RuvA [K03550]
* SU5_02505: Holliday junction DNA helicase RuvB [K03551; EC 5.6.2.4]
* SU5_02509: Crossover junction endodeoxyribonuclease RuvC [K01159; EC 3.1.21.10]
* SU5_04221: ATP-dependent DNA helicase RecG [K03655; EC 5.6.2.4]
* SU5_03482: Exodeoxyribonuclease V beta chain [K03582; EC 3.1.11.5]
* SU5_03484: Exodeoxyribonuclease V gamma chain [K03583; EC 3.1.11.5]
* SU5_03481: Exodeoxyribonuclease V alpha chain [K03581; EC 3.1.11.5]
* SU5_0880: DNA polymerase III alpha subunit [K02337; EC 2.7.7.7]
* SU5_04315: DNA polymerase III beta subunit [K02338; EC 2.7.7.7]
* SU5_01176: DNA polymerase III subunits gamma and tau [K02343; EC 2.7.7.7]
* SU5_01337: DNA polymerase III delta subunit [K02340; EC 2.7.7.7]
* SU5_01827: DNA polymerase III delta prime subunit [K02341; EC 2.7.7.7]
* SU5_0907: DNA polymerase III epsilon subunit [K02342; EC 2.7.7.7]
* SU5_02487: DNA polymerase III theta subunit [K02345; EC 2.7.7.7]
* SU5_0525: DNA polymerase III chi subunit [K02339; EC 2.7.7.7]
* SU5_0596: DNA polymerase III psi subunit [K02344; EC 2.7.7.7]
* SU5_0193: Helicase PriA essential for DNA replication [K04066; EC 5.6.2.4]
* SU5_0461: Primosomal replication protein N [K02686]
* SU5_01173: Primosomal replication protein N prime prime [K04067]
* SU5_0586: Primosomal protein I [K02317]
